AGORA 1.03 Streptococcus mutans ATCC 25175: Purine synthesis
Organism: Streptococcus mutans ATCC 25175
11 reactions and 10 genes.

reaction | equation | compartment | EC | gene rule | PMID
ADSL1r: adenylsuccinate lyase | N6-(1,2-Dicarboxyethyl)-AMP <-> AMP + Fumarate | cytosol | 4.3.2.2 | 1257041.3.peg.47 | -
ADSL2r: adenylosuccinate lyase | (S)-2-[5-Amino-1-(5-phospho-D-ribosyl)imidazole-4-carboxamido]succinate <-> 5-Amino-1-(5-Phospho-D-ribosyl)imidazole-4-carboxamide + Fumarate | cytosol | 4.3.2.2 | 1257041.3.peg.47 | -
AICART: Phosphoribosylaminoimidazolecarboxamide Formyltransferase | 10-Formyltetrahydrofolate + 5-Amino-1-(5-Phospho-D-ribosyl)imidazole-4-carboxamide <-> 5-Formamido-1-(5-phospho-D-ribosyl)imidazole-4-carboxamide + 5,6,7,8-Tetrahydrofolate | cytosol | 2.1.2.3 | 1257041.3.peg.33 | -
IMPC: IMP Cyclohydrolase | Water + IMP <-> 5-Formamido-1-(5-phospho-D-ribosyl)imidazole-4-carboxamide | cytosol | 2.1.2.3, 3.5.4.10 | 1257041.3.peg.33 | -
GLUPRT: Glutamine Phosphoribosyldiphosphate Amidotransferase | L-glutamine + Water + 5-Phospho-alpha-D-ribose 1-diphosphate -> L-glutamate(1-) + Diphosphate + 5-Phospho-beta-D-ribosylamine | cytosol | 2.4.2.14 | 1257041.3.peg.29 | -
PRAGS: phosphoribosylglycinamide synthetase | ATP + Glycine + 5-Phospho-beta-D-ribosylamine -> ADP + N1-(5-Phospho-D-ribosyl)glycinamide + proton + hydrogenphosphate | cytosol | - | 1257041.3.peg.37 | -
GARFTi: phosphoribosylglycinamide formyltransferase, irreversible | 10-Formyltetrahydrofolate + N1-(5-Phospho-D-ribosyl)glycinamide -> N2-Formyl-N1-(5-phospho-D-ribosyl)glycinamide + proton + 5,6,7,8-Tetrahydrofolate | cytosol | - | 1257041.3.peg.31 | -
PRFGS: Phosphoribosylformylglycinamidine Synthase | ATP + N2-Formyl-N1-(5-phospho-D-ribosyl)glycinamide + L-glutamine + Water -> ADP + 2-(Formamido)-N1-(5-phospho-D-ribosyl)acetamidine + L-glutamate(1-) + proton + hydrogenphosphate | cytosol | 6.3.5.3 | 1257041.3.peg.27 | -
PRAIS: phosphoribosylaminoimidazole synthase | ATP + 2-(Formamido)-N1-(5-phospho-D-ribosyl)acetamidine -> ADP + 5-amino-1-(5-phospho-D-ribosyl)imidazole + 2 proton + hydrogenphosphate | cytosol | 6.3.3.1 | 1257041.3.peg.30 | -
AIRC4: Phosphoribosylaminoimidazole carboxylase | 5-amino-1-(5-phospho-D-ribosyl)imidazole + ATP + Bicarbonate -> 5-amino-1-(5-phospho-D-ribosyl)imidazole-4-carboxylate + ADP + proton + hydrogenphosphate | cytosol | - | 1257041.3.peg.39 or 1257041.3.peg.40 | -
PRASCSi: phosphoribosylaminoimidazolesuccinocarboxamide synthase | 5-amino-1-(5-phospho-D-ribosyl)imidazole-4-carboxylate + L-aspartate(1-) + ATP -> (S)-2-[5-Amino-1-(5-phospho-D-ribosyl)imidazole-4-carboxamido]succinate + ADP + proton + hydrogenphosphate | cytosol | 6.3.2.6 | 1257041.3.peg.26 | -

Genes: 1257041.3.peg.47, 1257041.3.peg.33, 1257041.3.peg.39, 1257041.3.peg.40, 1257041.3.peg.31, 1257041.3.peg.29, 1257041.3.peg.37, 1257041.3.peg.30, 1257041.3.peg.26, 1257041.3.peg.27